Amino Acid Metabolism in an organism or community that the file does not name
Subsystem of CL_bin_8_pep (JianfengLiu1/Biohydrogen_GEMs_iMeta), a genome-scale metabolic model of an organism or community that the file does not name. It holds 28 reactions and 5 genes.
The model file names no subsystems; reactions are grouped by the subsystem or pathway that their identifiers have in BiGG, VMH, KEGG or MetaCyc, so a group may be only a fragment of its pathway.

reaction | equation | compartment | EC | gene rule | PMID
O3-Acetyl-L-serine acetate-lyase (adding hydrogen sulfide) | O-Acetyl-L-serine + Reduced thioredoxin + Thiosulfate -> Acetate + L-Cysteine + Sulfite + Oxidized thioredoxin + H+ | cytosol | - | CL_bin_8_GM000662 | -
Gly-Cys aminopeptidase | Gly-Cys + H2O <-> L-Cysteine + Glycine + H+ | cytosol | - | CL_bin_8_GM001019 | -
Aminopeptidase | Gly asn L + H2O <-> L-Asparagine + Glycine | cytosol | - | CL_bin_8_GM001019 | -
Aminopeptidase | Gly asp L + H2O <-> L-Aspartate + Glycine | cytosol | - | CL_bin_8_GM001019 | -
Aminopeptidase | Ala L asp L + H2O <-> L-Alanine + L-Aspartate | cytosol | - | CL_bin_8_GM001019 | -
Aminopeptidase | Ala-Gln + H2O <-> L-Alanine + L-Glutamine | cytosol | - | CL_bin_8_GM001019 | -
Aminopeptidase | H2O + H+ + Met L ala L C8H16N2O3S <-> L-Alanine + L-Methionine | cytosol | - | CL_bin_8_GM001019 | -
Aminopeptidase | Ala-L-Thr-L + H2O <-> L-Alanine + L-Threonine | cytosol | - | CL_bin_8_GM001019 | -
Aminopeptidase | L-alanylglycine + H2O <-> L-Alanine + Glycine | cytosol | - | CL_bin_8_GM001019 | -
Aminopeptidase | Ala L glu L + H2O <-> L-Alanine + L-Glutamate | cytosol | - | CL_bin_8_GM001019 | -
Aminopeptidase | Ala-Leu + H2O <-> L-Alanine + L-Leucine | cytosol | - | CL_bin_8_GM001019 | -
Aminopeptidase | Ala-His + H2O <-> L-Alanine + L-Histidine | cytosol | - | CL_bin_8_GM001019 | -
Gly-Leu aminopeptidase | Gly-Leu + H2O <-> Glycine + L-Leucine + H+ | cytosol | - | CL_bin_8_GM001019 | -
Aminopeptidase | Gly-Gln + H2O <-> L-Glutamine + Glycine | cytosol | - | CL_bin_8_GM001019 | -
Aminopeptidase | Gly glu L + H2O <-> L-Glutamate + Glycine | cytosol | - | CL_bin_8_GM001019 | -
Aminopeptidase | Gly-Met + H2O <-> Glycine + L-Methionine | cytosol | - | CL_bin_8_GM001019 | -
Gly-Phe aminopeptidase | Gly-Phe + H2O <-> Glycine + L-Phenylalanine + H+ | cytosol | - | CL_bin_8_GM001019 | -
Gly-Try aminopeptidase | Gly-Tyr + H2O <-> Glycine + L-Tyrosine + H+ | cytosol | - | CL_bin_8_GM001019 | -
Argininosuccinate synthase, reversible | L-Aspartate + ATP + L-Citrulline -> AMP + N(omega)-(L-Arginino)succinate + Diphosphate + H+ | cytosol | - | CL_bin_8_GM001624 | -
Aminopeptidase | Gly pro L C7H12N2O3 + H2O -> Glycine + H+ + L-Proline | cytosol | - | CL_bin_8_GM001019 | -
Aminopeptidase | H2O + Proline-histidine-glutamine tripeptide -> L-Glutamate + L-Histidine + L-Proline | cytosol | - | CL_bin_8_GM001019 | -
Aminopeptidase | H2O + Lysine-glutamine-glycine tripeptide -> L-Glutamate + Glycine + L-Lysine | cytosol | - | CL_bin_8_GM001019 | -
Aminopeptidase | Glycine-glycine-glutamine tripeptide + H2O -> L-Glutamine + 2 Glycine | cytosol | - | CL_bin_8_GM001019 | -
Aminopeptidase | H2O + Serine-glutamine-glycine tripeptide -> L-Glutamate + Glycine + L-Serine | cytosol | - | CL_bin_8_GM001019 | -
5-methyltetrahydropteroyltriglutamate methyltransferase | S-Adenosyl-L-homocysteine + H+ + 5 Methyltetrahydropteroyltri L glutamate C25H36N8O12 <-> S-Adenosyl-L-methionine + Tetrahydropteroyltri L glutamate C24H34N8O12 | cytosol | - | - | -
Ornithine cyclodeaminase | Ornithine -> Ammonium + L-Proline | cytosol | - | CL_bin_8_GM000822 | -
Threonine synthase | H2O + O-Phospho-L-homoserine -> Phosphate + L-Threonine | cytosol | - | CL_bin_8_GM001175 | -
Shikimate kinase | ATP + Shikimate -> ADP + Shikimate 5-phosphate | cytosol | - | - | -

Genes: CL_bin_8_GM000662, CL_bin_8_GM001019, CL_bin_8_GM001624, CL_bin_8_GM000822, CL_bin_8_GM001175